Fructose and mannose metabolism in Enterococcus faecalis B4008
Subsystem of AGORA2 Enterococcus faecalis B4008, a genome-scale metabolic model of Enterococcus faecalis B4008, version 2.01. It holds 11 reactions and 9 genes.

- D-Fructose 1-phosphate <=> Dihydroxyacetone phosphate + D-Glyceraldehyde in the cytosol. D-Fructose 1-Phosphate D-Glyceraldehyde-3-Phosphate-Lyase (EC 4.1.2.13), encoded by SQ5_RS08935.
- L-Rhamnulose 1-phosphate <=> Dihydroxyacetone phosphate + (S)-lactaldehyde in the cytosol. Rhamnulose-1-phosphate aldolase (EC 4.1.2.19), encoded by SQ5_RS20210.
- ATP + D-Mannose => ADP + H+ + D-Mannose 6-phosphate in the cytosol. Hexokinase (D-Mannose:ATP) (EC 2.7.1.1, 2.7.1.7), no gene assigned.
- D-Mannose 6-phosphate <=> D-Fructose 6-phosphate in the cytosol. Mannose-6-Phosphate Isomerase (EC 5.3.1.8), encoded by SQ5_RS15325.
- D-Mannitol 1-phosphate + NAD+ <=> D-Fructose 6-phosphate + H+ + NADH in the cytosol. mannitol-1-phosphate 5-dehydrogenase (EC 1.1.1.17), encoded by SQ5_RS20105.
- NAD+ + D-Sorbitol 6-phosphate <=> D-Fructose 6-phosphate + H+ + NADH in the cytosol. sorbitol-6-phosphate dehydrogenase (EC 1.1.1.140), encoded by SQ5_RS04100.
- D-Mannose 1-phosphate <=> D-Mannose 6-phosphate in the cytosol. Phosphomannomutase (EC 5.4.2.8), encoded by SQ5_RS14705.
- L-Rhamnose <=> L-Rhamnulose in the cytosol. L-rhamnose isomerase (EC 5.3.1.14), encoded by SQ5_RS20205.
- ATP + L-Rhamnulose => ADP + H+ + L-Rhamnulose 1-phosphate in the cytosol. rhamnulokinase (EC 2.7.1.5), encoded by SQ5_RS20200.
- D-glucose <=> D-Fructose in the cytosol. xylose isomerase (EC 5.3.1.5), encoded by SQ5_RS05930.
- ATP + D-Fructose => ADP + D-Fructose 6-phosphate + H+ in the cytosol. Hexokinase (D-Fructose:ATP) (EC 2.7.1.1, 2.7.1.4), no gene assigned.

Genes: SQ5_RS08935, SQ5_RS20105, SQ5_RS15325, SQ5_RS14705, SQ5_RS20205, SQ5_RS20200, SQ5_RS20210, SQ5_RS04100, SQ5_RS05930